Fatty Acid Metabolism in an organism or community that the file does not name
Subsystem of lane122s000527_megahit (franciscozorrilla/soil_auxo), a genome-scale metabolic model of an organism or community that the file does not name. It holds 5 reactions.
The model file names no subsystems; reactions are grouped by the subsystem or pathway that their identifiers have in BiGG, VMH, KEGG or MetaCyc, so a group may be only a fragment of its pathway.

- FAD + Tetradecenoyl-CoA (n-C14:1CoA) ⇌ FADH2 + Trans cis tetradeca 2 7 dienoyl CoA in the cytosol. Acyl CoA dehydrogenase  cis tetradec 7 enoyl CoA, no gene assigned.
- ATP + 7 CoA + 6 FAD + 6 H2O + 6 NAD+ + Tetradecanoate (n-C14:0) → 7 Acetyl-CoA + AMP + 6 FADH2 + 6 H+ + 6 NADH + Diphosphate in the cytosol. Fatty acid oxidation (tetradecanoate), no gene assigned.
- ATP + 8 CoA + 7 FAD + 7 H2O + Hexadecanoate (n-C16:0) + 7 NAD+ → 8 Acetyl-CoA + AMP + 7 FADH2 + 7 H+ + 7 NADH + Diphosphate in the cytosol. Fatty acid oxidation (n-C16:0), no gene assigned.
- 3 H+ + Malonyl CoA + 2 NADPH + Octanoate (n-C8:0) → CO2 + CoA + Decanoate (n-C10:0) + H2O + 2 NADP+ in the cytosol. Fatty acid synthase  n C100 (EC 2.3.1.85), no gene assigned.
- Decanoate (n-C10:0) + 3 H+ + Malonyl CoA + 2 NADPH → CO2 + CoA + Dodecanoate (n-C12:0) + H2O + 2 NADP+ in the cytosol. Fatty acid synthase  n C120 (EC 2.3.1.85), no gene assigned.